Ascorbate and aldarate metabolism in Homo sapiens
Subsystem of blankName (saracardoso/Metabolic_Models), a genome-scale metabolic model of Homo sapiens. It holds 11 reactions and 8 genes.

- hydroxide + monodehydroascorbate => dehydroascorbic acid + H2O in the cytosol. MAR06393, no gene assigned. PMID 11160563. Closed in the default model.
- ascorbate + lipoic acid <=> dehydroascorbic acid + dihydrolipoate in the cytosol. MAR06394 (EC 1.8.5.-), no gene assigned. PMID 11160563. MetaNetX MNXR103756.
- dehydroascorbic acid + H+ + NADPH => ascorbate + NADP+ in the cytosol. MAR06396, encoded by GLRX2 or GLRX. MetaNetX MNXR97152.
- ascorbate + 2 H+ + 2 O2- => dehydroascorbic acid + 2 H2O2 in the cytosol. MAR08619, no gene assigned. MetaNetX MNXR96044. Closed in the default model.
- dehydroascorbic acid + 2 GSH => ascorbate + GSSG in the cytosol. MAR08620, no gene assigned. KEGG R01108; MetaNetX MNXR100442. Closed in the default model.
- dehydroascorbic acid + H2O => 2,3-diketo-L-gulonate in the cytosol. MAR08621, no gene assigned. KEGG R04785; MetaNetX MNXR97151. Closed in the default model.
- 2,3-diketo-L-gulonate + H2O2 => 2 H+ + oxalate + threonate in the cytosol. MAR08624, no gene assigned. MetaNetX MNXR97691. Closed in the default model.
- D-glucurono-6,3-lactone + H2O => glucuronate + H+ in the endoplasmic reticulum. MAR08345, no gene assigned. MetaNetX MNXR105169. Closed in the default model.
- H2O + L-gulono-1,4-lactone => H+ + L-gulonate in the endoplasmic reticulum. MAR08346, encoded by RGN. Rhea 42519, 42516; KEGG R02933; MetaNetX MNXR100250. Closed in the default model.
- D-glucurono-6,3-lactone + H+ + NADPH => L-gulono-1,4-lactone + NADP+ in the cytosol. MAR08348, no gene assigned. MetaNetX MNXR100269. Closed in the default model.
- D-glucurono-6,3-lactone + 2 H2O + NAD+ => D-glucarate + 3 H+ + NADH in the cytosol. MAR08349 (EC 1.2.1.3), encoded by ALDH3A2 or ALDH2 or ALDH1B1 or ALDH9A1 or ALDH7A1. KEGG R02957; MetaNetX MNXR100148, MNXR95753. Closed in the default model.

Genes: GLRX2, GLRX, RGN, ALDH3A2, ALDH2, ALDH1B1, ALDH9A1, ALDH7A1